A KEGG organism pathway
Organism: Thermosipho africanus (Prokaryotes > Bacteria > Thermotogota > Thermosipho) (part 2 of 2)
Projected from a reference pathway through KEGG orthologs, so not all of it need apply to this organism.

[Further reactions]
L-Tyrosine <=> 3-(4-Hydroxyphenyl)pyruvate. L-Tyrosine + 2-Oxoglutarate <=> 3-(4-Hydroxyphenyl)pyruvate + L-Glutamate (R00734, EC 2.6.1.1). Catalysed by aspartate aminotransferase: THA_1465, THA_761.
Dimethylallyl diphosphate <=> tRNA containing 6-isopentenyladenosine. Dimethylallyl diphosphate + tRNA adenine <=> Diphosphate + tRNA containing 6-isopentenyladenosine (R01122, EC 2.5.1.75). Catalysed by tRNA dimethylallyltransferase: miaA (THA_1714).
Dimethylallyl diphosphate <=> 1-Hydroxy-2-methyl-2-butenyl 4-diphosphate. Dimethylallyl diphosphate + 2 Oxidized ferredoxin + H2O <=> 1-Hydroxy-2-methyl-2-butenyl 4-diphosphate + 2 Reduced ferredoxin + 2 H+ (R08210, EC 1.17.7.4). Catalysed by 4-hydroxy-3-methylbut-2-en-1-yl diphosphate reductase: THA_1829.
2-Oxoglutarate <=> Succinyl-CoA. 2 Reduced ferredoxin + Succinyl-CoA + CO2 + 2 H+ <=> 2 Oxidized ferredoxin + 2-Oxoglutarate + CoA (R01197, EC 1.2.7.11, 1.2.7.3). Catalysed by 2-oxoglutarate/2-oxoacid ferredoxin oxidoreductase subunit alpha: THA_190, THA_1977, vorB; 2-oxoglutarate/2-oxoacid ferredoxin oxidoreductase subunit beta: THA_1978, THA_335, THA_97; 2-oxoglutarate ferredoxin oxidoreductase subunit delta: THA_191, THA_337; 2-oxoglutarate ferredoxin oxidoreductase subunit gamma: porG (THA_334), THA_96.
2-Oxoglutarate <=> Succinyl-CoA. 2-Oxoglutarate + CoA + NAD+ <=> Succinyl-CoA + CO2 + NADH + H+ (R08549, EC 1.2.1.105). Catalysed by dihydrolipoyl dehydrogenase: lpdA.
L-Glutamate <=> 2-Oxoglutarate. 2 L-Glutamate + NADP+ <=> L-Glutamine + 2-Oxoglutarate + NADPH + H+ (R00114, EC 1.4.1.13). Catalysed by glutamate synthase (NADPH) small chain: THA_1683.
3-Phospho-D-glycerate <=> 3-Phospho-D-glyceroyl phosphate. ATP + 3-Phospho-D-glycerate <=> ADP + 3-Phospho-D-glyceroyl phosphate (R01512, EC 2.7.2.3). Catalysed by phosphoglycerate kinase: THA_1606.
L-Serine <=> Pyruvate. L-Serine <=> Pyruvate + Ammonia (R00220, EC 4.3.1.17). Catalysed by L-serine dehydratase: sdaA1 (THA_524), sdaB (THA_525).
L-Cystathionine <=> L-Homocysteine. L-Cystathionine + H2O <=> L-Homocysteine + Ammonia + Pyruvate (R01286, EC 4.4.1.13). Catalysed by cysteine-S-conjugate beta-lyase: patB (THA_1699).
L-Homocysteine <=> L-Methionine. 5-Methyltetrahydrofolate + L-Homocysteine <=> Tetrahydrofolate + L-Methionine (R00946, EC 2.1.1.13). Catalysed by 5-methyltetrahydrofolate--homocysteine methyltransferase: THA_1094.
2-Oxo-5-methylthiopentanoic acid <=> Homomethionine. 2-Oxo-5-methylthiopentanoic acid + L-Amino acid <=> Homomethionine + 2-Oxo acid (R08622, EC 2.6.1.-). Catalysed by branched-chain amino acid aminotransferase: THA_913.
D-Glycerate <=> 2-Phospho-D-glycerate. D-Glycerate + ATP <=> 2-Phospho-D-glycerate + ADP (R08572, EC 2.7.1.165). Catalysed by glycerate 2-kinase: THA_302.
2-Phospho-D-glycerate <=> Phosphoenolpyruvate. 2-Phospho-D-glycerate <=> Phosphoenolpyruvate + H2O (R00658, EC 4.2.1.11). Catalysed by enolase 1/2/3: THA_405.
2-Phospho-D-glycerate <=> 3-Phospho-D-glycerate (R01518, EC 5.4.2.12). Catalysed by 2,3-bisphosphoglycerate-independent phosphoglycerate mutase: THA_1725.
Ammonia <=> Carbamoyl phosphate. ATP + Ammonia + HCO3- <=> ADP + Carbamoyl phosphate + H2O (R00150, EC 2.7.2.2). Catalysed by carbamate kinase: arcC (THA_1104).
Ammonia <=> L-Glutamine. L-Glutamine + H2O <=> L-Glutamate + Ammonia (R00256, EC 3.5.1.2). Catalysed by phosphoribosylformylglycinamidine synthase subunit PurQ / glutaminase: purQ (THA_1472).
ATP + Glycerol <=> ADP + sn-Glycerol 3-phosphate (R00847, EC 2.7.1.30). Catalysed by glycerol kinase: glpK (THA_662).
Links D-Glyceraldehyde and D-Glycerate. D-Glyceraldehyde + NAD+ + H2O <=> D-Glycerate + NADH + H+ (R01752, EC 1.2.1.3). Catalysed by aldehyde dehydrogenase (NAD+): THA_125.
CDP-diacylglycerol <=> Phosphatidylserine. CDP-diacylglycerol + L-Serine <=> CMP + Phosphatidylserine (R01800, EC 2.7.8.8). Catalysed by CDP-diacylglycerol---serine O-phosphatidyltransferase: THA_1129.
Phosphatidate <=> CDP-diacylglycerol. CTP + Phosphatidate <=> Diphosphate + CDP-diacylglycerol (R01799, EC 2.7.7.41). Catalysed by phosphatidate cytidylyltransferase: cdsA (THA_1621).
Phosphatidate <=> 1-Acyl-sn-glycerol 3-phosphate. Phosphatidate + CoA <=> 1-Acyl-sn-glycerol 3-phosphate + Acyl-CoA (R02241, EC 2.3.1.51). Catalysed by 1-acyl-sn-glycerol-3-phosphate acyltransferase: THA_364.
1,2-Diacyl-sn-glycerol <=> Phosphatidate. ATP + 1,2-Diacyl-sn-glycerol <=> ADP + Phosphatidate (R02240, EC 2.7.1.107). Catalysed by diacylglycerol kinase (ATP): THA_95.
ADP <=> ATP. ATP + NDP <=> ADP + Nucleoside triphosphate (R00331, EC 2.7.4.6). Catalysed by nucleoside-diphosphate kinase: THA_778.
L-Ornithine <=> Putrescine. L-Ornithine <=> Putrescine + CO2 (R00670, EC 4.1.1.17). Catalysed by ornithine decarboxylase: THA_1674.
S-Adenosylmethioninamine + Putrescine <=> Spermidine. S-Adenosylmethioninamine + Putrescine <=> 5'-Methylthioadenosine + Spermidine (R01920, EC 2.5.1.16). Catalysed by spermidine synthase: speE (THA_1403).
sn-Glycerol 3-phosphate <=> Glycerone phosphate. sn-Glycerol 3-phosphate + NAD+ <=> Glycerone phosphate + NADH + H+ (R00842, EC 1.1.1.94). Catalysed by glycerol-3-phosphate dehydrogenase (NAD(P)+): THA_78.
sn-Glycerol 3-phosphate <=> Glycerone phosphate. sn-Glycerol 3-phosphate + NADP+ <=> Glycerone phosphate + NADPH + H+ (R00844, EC 1.1.1.94). Catalysed by glycerol-3-phosphate dehydrogenase (NAD(P)+): THA_78.
sn-Glycerol 3-phosphate <=> Glycerone phosphate. sn-Glycerol 3-phosphate + FAD <=> Glycerone phosphate + FADH2 (R00848, EC 1.1.5.3). Catalysed by glycerol-3-phosphate dehydrogenase: THA_659.
sn-Glycerol 3-phosphate <=> 1-Acyl-sn-glycerol 3-phosphate. Acyl phosphate + sn-Glycerol 3-phosphate <=> 1-Acyl-sn-glycerol 3-phosphate + Orthophosphate (R12241, EC 2.3.1.275). Catalysed by acyl phosphate:glycerol-3-phosphate acyltransferase: THA_703, THA_935.
D-Ribulose 5-phosphate <=> D-Xylulose 5-phosphate (R01529, EC 5.1.3.1). Catalysed by ribulose-phosphate 3-epimerase: THA_1858.
D-Fructose 6-phosphate <=> D-Fructose 1,6-bisphosphate. ATP + D-Fructose 6-phosphate <=> ADP + D-Fructose 1,6-bisphosphate (R00756, EC 2.7.1.11). Catalysed by 6-phosphofructokinase 1: pfkA (THA_1802); 6-phosphofructokinase 2: pfkB (THA_129); ATP-dependent phosphofructokinase / diphosphate-dependent phosphofructokinase: THA_196, THA_927.
D-Fructose 1,6-bisphosphate <=> Glycerone phosphate + D-Glyceraldehyde 3-phosphate (R01068, EC 4.1.2.13). Catalysed by fructose-bisphosphate aldolase, class II: THA_1613.
D-Glyceraldehyde 3-phosphate <=> Glycerone phosphate (R01015, EC 5.3.1.1). Catalysed by triosephosphate isomerase (TIM): tpiA (THA_1605).
D-Glyceraldehyde 3-phosphate <=> 3-Phospho-D-glyceroyl phosphate. D-Glyceraldehyde 3-phosphate + Orthophosphate + NAD+ <=> 3-Phospho-D-glyceroyl phosphate + NADH + H+ (R01061, EC 1.2.1.12). Catalysed by glyceraldehyde 3-phosphate dehydrogenase (phosphorylating): THA_1607.
D-Glyceraldehyde 3-phosphate + D-Fructose 6-phosphate <=> D-Erythrose 4-phosphate + D-Xylulose 5-phosphate. D-Fructose 6-phosphate + D-Glyceraldehyde 3-phosphate <=> D-Erythrose 4-phosphate + D-Xylulose 5-phosphate (R01067, EC 2.2.1.1). Catalysed by transketolase: THA_53.
D-Glyceraldehyde 3-phosphate + Sedoheptulose 7-phosphate <=> D-Xylulose 5-phosphate + D-Ribose 5-phosphate. Sedoheptulose 7-phosphate + D-Glyceraldehyde 3-phosphate <=> D-Ribose 5-phosphate + D-Xylulose 5-phosphate (R01641, EC 2.2.1.1). Catalysed by transketolase: THA_53.
D-Ribose 5-phosphate <=> 5-Phospho-alpha-D-ribose 1-diphosphate. ATP + D-Ribose 5-phosphate <=> AMP + 5-Phospho-alpha-D-ribose 1-diphosphate (R01049, EC 2.7.6.1). Catalysed by ribose-phosphate pyrophosphokinase: THA_396.
D-Ribose 5-phosphate <=> D-Ribulose 5-phosphate (R01056, EC 5.3.1.6). Catalysed by ribose 5-phosphate isomerase B: rpiB (THA_1568).
D-Glyceraldehyde 3-phosphate + Sedoheptulose 7-phosphate <=> D-Erythrose 4-phosphate + D-Fructose 6-phosphate. Sedoheptulose 7-phosphate + D-Glyceraldehyde 3-phosphate <=> D-Erythrose 4-phosphate + D-Fructose 6-phosphate (R08575, EC 2.2.1.2). Catalysed by transaldolase: THA_1825.
D-Fructose 6-phosphate <=> D-Fructose 1,6-bisphosphate. D-Fructose 1,6-bisphosphate + H2O <=> D-Fructose 6-phosphate + Orthophosphate (R00762, EC 3.1.3.11). Catalysed by fructose-1,6-bisphosphatase II: glpX (THA_1123).
D-Fructose 6-phosphate <=> D-Fructose 1,6-bisphosphate. Diphosphate + D-Fructose 6-phosphate <=> Orthophosphate + D-Fructose 1,6-bisphosphate (R00764, EC 2.7.1.90). Catalysed by ATP-dependent phosphofructokinase / diphosphate-dependent phosphofructokinase: THA_196, THA_927.
L-2-Aminoadipate <=> 2-Oxoadipate. L-2-Aminoadipate + 2-Oxoglutarate <=> 2-Oxoadipate + L-Glutamate (R01939, EC 2.6.1.39). Catalysed by 2-aminoadipate transaminase: THA_342.
2-Oxoadipate <=> Glutaryl-CoA. 2-Oxoadipate + CoA + NAD+ <=> Glutaryl-CoA + CO2 + NADH + H+ (R01933, EC 1.2.1.-). Catalysed by dihydrolipoyl dehydrogenase: lpdA.
Indole <=> L-Tryptophan. L-Serine + Indole <=> L-Tryptophan + H2O (R00674, EC 4.2.1.20). Catalysed by tryptophan synthase beta chain: THA_1014, THA_1948.
S-Adenosyl-L-methionine <=> S-Adenosylmethioninamine. S-Adenosyl-L-methionine + H+ <=> S-Adenosylmethioninamine + CO2 (R00178, EC 4.1.1.50). Catalysed by S-adenosylmethionine decarboxylase: speD (THA_1404).
2,3,4,5-Tetrahydrodipicolinate <=> N-Acetyl-L-2-amino-6-oxopimelate. 2,3,4,5-Tetrahydrodipicolinate + Acetyl-CoA + H2O <=> N-Acetyl-L-2-amino-6-oxopimelate + CoA (R04364, EC 2.3.1.89). Catalysed by tetrahydrodipicolinate N-acetyltransferase: THA_174.
L-Arginine <=> L-Citrulline. L-Arginine + H2O <=> L-Citrulline + Ammonia (R00552, EC 3.5.3.6). Catalysed by arginine deiminase: THA_1106.
D-Glucose 1-phosphate <=> alpha-D-Glucose 6-phosphate (R00959, EC 5.4.2.2). Catalysed by phosphoglucomutase: THA_1027.
alpha-D-Glucose 6-phosphate <=> beta-D-Glucose 6-phosphate (R02739, EC 5.3.1.9). Catalysed by glucose-6-phosphate isomerase: THA_139.
alpha-D-Glucose 6-phosphate <=> beta-D-Fructose 6-phosphate (R02740, EC 5.3.1.9). Catalysed by glucose-6-phosphate isomerase: THA_139.
alpha-D-Glucose 6-phosphate <=> D-Fructose 6-phosphate (R13199, EC 5.3.1.9). Catalysed by glucose-6-phosphate isomerase: THA_139.
D-Glucose 1-phosphate <=> D-Glucose 6-phosphate (R08639, EC 5.4.2.2). Catalysed by phosphoglucomutase: THA_1027.
D-Glucose 6-phosphate <=> D-Glucose. ATP + D-Glucose <=> ADP + D-Glucose 6-phosphate (R00299, EC 2.7.1.2). Catalysed by glucokinase: THA_1446.
D-Glucose 6-phosphate <=> D-Fructose 6-phosphate (R00771, EC 5.3.1.9). Catalysed by glucose-6-phosphate isomerase: THA_139.
1D-myo-Inositol 3-phosphate <=> myo-Inositol. 1D-myo-Inositol 3-phosphate + H2O <=> myo-Inositol + Orthophosphate (R01187, EC 3.1.3.25). Catalysed by myo-inositol-1(or 4)-monophosphatase: THA_1561.
Starch <=> D-Glucose 1-phosphate. Starch + Orthophosphate <=> Amylose + D-Glucose 1-phosphate (R02111, EC 2.4.1.1). Catalysed by glycogen phosphorylase: THA_70; pullulanase: pulA (THA_835).
Starch <=> Maltose + Dextrin. Starch <=> Dextrin + Maltose (R02112, EC 3.2.1.1, 3.2.1.133). Catalysed by alpha-amylase: THA_1007, THA_949; cyclomaltodextrinase / maltogenic alpha-amylase / neopullulanase: THA_1915.
Maltodextrin <=> Maltose. Maltodextrin + H2O <=> Maltose (R11262, EC 3.2.1.1, 3.2.1.133). Catalysed by alpha-amylase: THA_1007, THA_949; cyclomaltodextrinase / maltogenic alpha-amylase / neopullulanase: THA_1915.
L-Threonine <=> Glycine. L-Threonine <=> Glycine + Acetaldehyde (R00751, EC 4.1.2.48). Catalysed by threonine aldolase: THA_244.
Aminofructose 6-phosphate <=> Iminoerythrose 4-phosphate. Aminofructose 6-phosphate + D-Ribose 5-phosphate <=> Iminoerythrose 4-phosphate + Sedoheptulose 7-phosphate (R06590, EC 2.2.1.1). Catalysed by transketolase: THA_53.
AMP <=> ADP. ATP + AMP <=> 2 ADP (R00127, EC 2.7.4.3). Catalysed by adenylate kinase: THA_1236.
IMP <=> 1-(5'-Phosphoribosyl)-5-formamido-4-imidazolecarboxamide. IMP + H2O <=> 1-(5'-Phosphoribosyl)-5-formamido-4-imidazolecarboxamide (R01127, EC 3.5.4.10). Catalysed by phosphoribosylaminoimidazolecarboxamide formyltransferase / IMP cyclohydrolase: THA_738.
IMP <=> Xanthosine 5'-phosphate. IMP + NAD+ + H2O <=> Xanthosine 5'-phosphate + NADH + H+ (R01130, EC 1.1.1.205). Catalysed by IMP dehydrogenase: guaB (THA_1912).
Xanthosine 5'-phosphate <=> Xanthine. Xanthosine 5'-phosphate + Diphosphate <=> Xanthine + 5-Phospho-alpha-D-ribose 1-diphosphate (R02142, EC 2.4.2.8). Catalysed by hypoxanthine phosphoribosyltransferase: THA_1893.
Xanthosine 5'-phosphate <=> Xanthosine. Xanthosine 5'-phosphate + H2O <=> Xanthosine + Orthophosphate (R02719, EC 3.1.3.5). Catalysed by 5'/3'-nucleotidase: surE (THA_973); 5'-nucleotidase / UDP-sugar diphosphatase: THA_358.
Xanthosine <=> Xanthine. Xanthosine + Orthophosphate <=> Xanthine + alpha-D-Ribose 1-phosphate (R02297, EC 2.4.2.1). Catalysed by purine-nucleoside phosphorylase: THA_1859, THA_957.
L-Asparagine <=> L-Aspartate. L-Asparagine + H2O <=> L-Aspartate + Ammonia (R00485, EC 3.5.1.1). Catalysed by L-asparaginase: THA_1142.
(S)-Lactate <=> Pyruvate. (S)-Lactate + NAD+ <=> Pyruvate + NADH + H+ (R00703, EC 1.1.1.27). Catalysed by L-lactate dehydrogenase: THA_1478.
5-Phosphoribosylamine <=> 5-Phospho-alpha-D-ribose 1-diphosphate. 5-Phosphoribosylamine + Diphosphate + L-Glutamate <=> L-Glutamine + 5-Phospho-alpha-D-ribose 1-diphosphate + H2O (R01072, EC 2.4.2.14). Catalysed by amidophosphoribosyltransferase: purF (THA_736).
L-Leucine <=> 4-Methyl-2-oxopentanoate. L-Leucine + 2-Oxoglutarate <=> 4-Methyl-2-oxopentanoate + L-Glutamate (R01090, EC 2.6.1.42). Catalysed by branched-chain amino acid aminotransferase: THA_913.
Butanoyl-CoA <=> Crotonoyl-CoA. Butanoyl-CoA + FAD <=> FADH2 + Crotonoyl-CoA (R01175, EC 1.3.8.1). Catalysed by butyryl-CoA dehydrogenase: THA_730.
alpha-D-Glucose <=> beta-D-Glucose (R01602, EC 5.1.3.3). Catalysed by aldose 1-epimerase: THA_243.
beta-D-Glucose <=> beta-D-Glucose 6-phosphate. ATP + beta-D-Glucose <=> ADP + beta-D-Glucose 6-phosphate (R01600, EC 2.7.1.2). Catalysed by glucokinase: THA_1446.
alpha-D-Glucose <=> alpha-D-Glucose 6-phosphate. ATP + alpha-D-Glucose <=> ADP + alpha-D-Glucose 6-phosphate (R01786, EC 2.7.1.2). Catalysed by glucokinase: THA_1446.
N-Acetylornithine <=> N-Acetyl-L-glutamate 5-semialdehyde. N-Acetylornithine + 2-Oxoglutarate <=> N-Acetyl-L-glutamate 5-semialdehyde + L-Glutamate (R02283, EC 2.6.1.11). Catalysed by acetylornithine/N-succinyldiaminopimelate aminotransferase: THA_176.
Prunasin <=> Mandelonitrile. Prunasin + H2O <=> Mandelonitrile + D-Glucose (R02558, EC 3.2.1.21). Catalysed by beta-glucosidase: THA_1942; beta-glucosidase: THA_1926.
N6-Acetyl-LL-2,6-diaminoheptanedioate <=> LL-2,6-Diaminoheptanedioate. N6-Acetyl-LL-2,6-diaminoheptanedioate + H2O <=> Acetate + LL-2,6-Diaminoheptanedioate (R02733, EC 3.5.1.47). Catalysed by N-acetyldiaminopimelate deacetylase: THA_1326.
Prunasin <=> Amygdalin. Prunasin + D-Glucose <=> Amygdalin + H2O (R02985, EC 3.2.1.21). Catalysed by beta-glucosidase: THA_1942; beta-glucosidase: THA_1926.
(S)-2-Methylbutanoyl-CoA <=> 2-Methylbut-2-enoyl-CoA. (S)-2-Methylbutanoyl-CoA + Acceptor <=> 2-Methylbut-2-enoyl-CoA + Reduced acceptor (R03172, EC 1.3.8.1). Catalysed by butyryl-CoA dehydrogenase: THA_730.
5-Phosphoribosylamine <=> 5'-Phosphoribosylglycinamide. ATP + 5-Phosphoribosylamine + Glycine <=> ADP + Orthophosphate + 5'-Phosphoribosylglycinamide (R04144, EC 6.3.4.13). Catalysed by phosphoribosylamine---glycine ligase: purD (THA_739).
5'-Phosphoribosylglycinamide <=> 5'-Phosphoribosyl-N-formylglycinamide. 10-Formyltetrahydrofolate + 5'-Phosphoribosylglycinamide <=> Tetrahydrofolate + 5'-Phosphoribosyl-N-formylglycinamide (R04325, EC 2.1.2.2). Catalysed by phosphoribosylglycinamide formyltransferase 1: purN (THA_737).
5'-Phosphoribosyl-N-formylglycinamide <=> 2-(Formamido)-N1-(5'-phosphoribosyl)acetamidine. ATP + 5'-Phosphoribosyl-N-formylglycinamide + L-Glutamine + H2O <=> ADP + Orthophosphate + 2-(Formamido)-N1-(5'-phosphoribosyl)acetamidine + L-Glutamate (R04463, EC 6.3.5.3). Catalysed by phosphoribosylformylglycinamidine synthase subunit PurS: purS (THA_1473); phosphoribosylformylglycinamidine synthase subunit PurQ / glutaminase: purQ; phosphoribosylformylglycinamidine synthase subunit PurL: purL (THA_1471).
2-(Formamido)-N1-(5'-phosphoribosyl)acetamidine <=> Aminoimidazole ribotide. ATP + 2-(Formamido)-N1-(5'-phosphoribosyl)acetamidine <=> ADP + Orthophosphate + Aminoimidazole ribotide (R04208, EC 6.3.3.1). Catalysed by phosphoribosylformylglycinamidine cyclo-ligase: purM (THA_740).
5-Carboxyamino-1-(5-phospho-D-ribosyl)imidazole <=> 1-(5-Phospho-D-ribosyl)-5-amino-4-imidazolecarboxylate (R07405, EC 5.4.99.18). Catalysed by 5-(carboxyamino)imidazole ribonucleotide mutase: purE (THA_1475).
1-(5-Phospho-D-ribosyl)-5-amino-4-imidazolecarboxylate <=> 1-(5'-Phosphoribosyl)-5-amino-4-(N-succinocarboxamide)-imidazole. ATP + 1-(5-Phospho-D-ribosyl)-5-amino-4-imidazolecarboxylate + L-Aspartate <=> ADP + Orthophosphate + 1-(5'-Phosphoribosyl)-5-amino-4-(N-succinocarboxamide)-imidazole (R04591, EC 6.3.2.6). Catalysed by phosphoribosylaminoimidazole-succinocarboxamide synthase: purC (THA_1474).
1-(5'-Phosphoribosyl)-5-amino-4-(N-succinocarboxamide)-imidazole <=> 1-(5'-Phosphoribosyl)-5-amino-4-imidazolecarboxamide. 1-(5'-Phosphoribosyl)-5-amino-4-(N-succinocarboxamide)-imidazole <=> Fumarate + 1-(5'-Phosphoribosyl)-5-amino-4-imidazolecarboxamide (R04559, EC 4.3.2.2). Catalysed by adenylosuccinate lyase: purB (THA_1547).
1-(5'-Phosphoribosyl)-5-amino-4-imidazolecarboxamide <=> 1-(5'-Phosphoribosyl)-5-formamido-4-imidazolecarboxamide. 10-Formyltetrahydrofolate + 1-(5'-Phosphoribosyl)-5-amino-4-imidazolecarboxamide <=> Tetrahydrofolate + 1-(5'-Phosphoribosyl)-5-formamido-4-imidazolecarboxamide (R04560, EC 2.1.2.3). Catalysed by phosphoribosylaminoimidazolecarboxamide formyltransferase / IMP cyclohydrolase: THA_738.
D-Fructose <=> D-Fructose 6-phosphate. ATP + D-Fructose <=> ADP + D-Fructose 6-phosphate (R00760, EC 2.7.1.4). Catalysed by fructokinase: THA_1342.
UDP-glucose <=> Sucrose 6'-phosphate. UDP-glucose + D-Fructose 6-phosphate <=> UDP + Sucrose 6'-phosphate (R00766, EC 2.4.1.14). Catalysed by sucrose-phosphate synthase: THA_1341.
Sucrose <=> D-Fructose. Sucrose + H2O <=> D-Fructose + D-Glucose (R00801, EC 3.2.1.20). Catalysed by alpha-glucosidase: THA_1818.
Enzyme N6-(dihydrolipoyl)lysine + NAD+ <=> Enzyme N6-(lipoyl)lysine + NADH + H+ (R07618, EC 1.8.1.4). Catalysed by dihydrolipoyl dehydrogenase: lpdA.

[Other genes on the map]
ppdK (THA_393): pyruvate, phosphate dikinase [K01006; EC 2.7.9.1]
plsX (THA_806): fatty acid/phospholipid synthesis protein PlsX [K03621; EC 2.3.1.274]

Name of this pathway: Biosynthesis of secondary metabolites - Thermosipho africanus
KEGG pathway taf01110

[Modules complete in this genome]
Cysteine biosynthesis, serine => cysteine (M00021)

[Related pathways]
Glycolysis / Gluconeogenesis; Citrate cycle (TCA cycle); Pentose phosphate pathway; Ascorbate and aldarate metabolism; Ubiquinone and other terpenoid-quinone biosynthesis; Arginine biosynthesis; Purine metabolism; Alanine, aspartate and glutamate metabolism; Glycine, serine and threonine metabolism; Monobactam biosynthesis; Cysteine and methionine metabolism; Valine, leucine and isoleucine degradation; Valine, leucine and isoleucine biosynthesis; Lysine biosynthesis; Histidine metabolism; Tryptophan metabolism; Phenylalanine, tyrosine and tryptophan biosynthesis; Cyanoamino acid metabolism; Starch and sucrose metabolism; Streptomycin biosynthesis; Polyketide sugar unit biosynthesis; Acarbose and validamycin biosynthesis; Glycerophospholipid metabolism; Glyoxylate and dicarboxylate metabolism; Butanoate metabolism; Riboflavin metabolism; Pantothenate and CoA biosynthesis; Porphyrin metabolism; Terpenoid backbone biosynthesis; Biosynthesis of various plant secondary metabolites
